One subsystem of Carnobacterium_maltaromaticum_S42_bc37_testmultiplegenomes (TheMEMOLab/SalmonMicrobialGenomeAtlas_SMGA), a genome-scale metabolic model of Carnobacterium maltaromaticum: 7 reactions and 5 genes.
The model file names no subsystems; reactions are grouped by the subsystem or pathway that their identifiers have in BiGG, VMH, KEGG or MetaCyc, so a group may be only a fragment of its pathway.

- ATP + D-Alanyl-D-alanine + UDP-N-acetylmuramoyl-L-alanyl-gamma-D-glutamyl-L-lysine => ADP + Phosphate + H+ + UDP-N-acetylmuramoyl-L-alanyl-gamma-D-glutamyl-L-lysyl-D-alanyl-D-alanine in the cytosol. UDP N acetylmuramoyl L alanyl D glutamyl L lysine alanyl D alanine (EC 6.3.2.10), encoded by Carnobacterium_maltaromaticum_S42_bc37__testmultiplegenomes.RAST.CDS.740.
- UDP-N-acetylmuramoyl-L-alanyl-gamma-D-glutamyl-L-lysyl-D-alanyl-D-alanine + Undecaprenyl phosphate <=> UMP + Undecaprenyl-diphospho-N-acetylmuramoyl-L-alanyl-gamma-D-glutamyl-L-lysyl-D-alanyl-D-alanine in the cytosol. UDPMurAcoyl L Ala D gamma Glu L Lys D Ala D Ala undecaprenyl phosphate phospho N acetylmuramoyl pentapeptide transferase (EC 2.7.8.13), encoded by Carnobacterium_maltaromaticum_S42_bc37__testmultiplegenomes.RAST.CDS.1402.
- UDP-N-acetyl-D-glucosamine + Undecaprenyl-diphospho-N-acetylmuramoyl-L-alanyl-gamma-D-glutamyl-L-lysyl-D-alanyl-D-alanine <=> UDP + Undecaprenyl-diphospho-N-acetylmuramoyl-(N-acetylglucosamine)-L-alanyl-gamma-D-glutamyl-L-lysyl-D-alanyl-D-alanine in the cytosol. UDP N acetyl D glucosamine N acetyl alpha D muramyloyl L Ala gamma D Glu L Lys D Ala D Ala diphosphoundecaprenol 4 beta N acetylglucosaminlytransferase (EC 2.4.1.227), encoded by Carnobacterium_maltaromaticum_S42_bc37__testmultiplegenomes.RAST.CDS.1405.
- ATP + Ammonium + Undecaprenyl-diphospho-N-acetylmuramoyl-(N-acetylglucosamine)-L-alanyl-gamma-D-glutamyl-L-lysyl-D-alanyl-D-alanine => ADP + Phosphate + H+ + Undecaprenyl-diphospho-N-acetylmuramoyl-(N-acetylglucosamine)-L-alanyl-D-isoglutaminyl-L-lysyl-D-alanyl-D-alanine in the cytosol. Undecaprenyl diphospho N acetylmuramoyl N acetylglucosamine L alanyl gamma D glutamyl L lysyl D alanyl D alanine ammonia ligase ADP forming (EC 6.3.5.-), encoded by Carnobacterium_maltaromaticum_S42_bc37__testmultiplegenomes.RAST.CDS.2374.
- UDP-N-acetylmuramoyl-L-alanyl-D-glutamyl-meso-2,6-diaminopimeloyl-D-alanyl-D-alanine + Undecaprenyl phosphate <=> UMP + Undecaprenyl-diphospho-N-acetylmuramoyl-L-alanyl-D-glutamyl-meso-2,6-diaminopimeloyl-D-alanyl-D-alanine in the cytosol. UDP N acetylmuramoyl L alanyl gamma D glutamyl meso 2 6 diaminopimeloyl D alanyl D alanine undecaprenyl phosphate phospho N acetylmuramoyl pentapeptide transferase (EC 2.7.8.13), encoded by Carnobacterium_maltaromaticum_S42_bc37__testmultiplegenomes.RAST.CDS.1402.
- UDP-N-acetyl-D-glucosamine + Undecaprenyl-diphospho-N-acetylmuramoyl-L-alanyl-D-glutamyl-meso-2,6-diaminopimeloyl-D-alanyl-D-alanine <=> UDP + Undecaprenyl-diphospho-N-acetylmuramoyl-(N-acetylglucosamine)-L-ala-D-glu-meso-2,6-diaminopimeloyl-D-ala-D-ala in the cytosol. UDP N acetyl D glucosamine undecaprenyl diphospho N acetylmuramoyl L alanyl gamma D glutamyl meso 2 6 diaminopimeloyl D alanyl D alanine 4 beta N acetylglucosaminlytransferase (EC 2.4.1.227), encoded by Carnobacterium_maltaromaticum_S42_bc37__testmultiplegenomes.RAST.CDS.1405.
- H2O + Undecaprenyl diphosphate => Phosphate + 2 H+ + Undecaprenyl phosphate in the cytosol. undecaprenyl diphosphate phosphohydrolase (EC 3.6.1.27), encoded by Carnobacterium_maltaromaticum_S42_bc37__testmultiplegenomes.RAST.CDS.851.

Genes: Carnobacterium_maltaromaticum_S42_bc37__testmultiplegenomes.RAST.CDS.740, Carnobacterium_maltaromaticum_S42_bc37__testmultiplegenomes.RAST.CDS.2374, Carnobacterium_maltaromaticum_S42_bc37__testmultiplegenomes.RAST.CDS.1405, Carnobacterium_maltaromaticum_S42_bc37__testmultiplegenomes.RAST.CDS.851, Carnobacterium_maltaromaticum_S42_bc37__testmultiplegenomes.RAST.CDS.1402

Subsystem: Peptidoglycan biosynthesis